AGORA2 Escherichia coli MP021017 3: ROS detoxification
Organism: Escherichia coli MP021017 3
3 reactions and 7 genes.

1. Superoxide Dismutase (SPODM), EC 1.15.1.1
   2 H+ + 2 superoxide → Hydrogen peroxide + O2  (cytosol)
   Genes: ECMP0210173_RS23185 or (WP_000007283.1 or ECMP0210173_RS10005) or ECMP0210173_RS09955

2. hydrogen peroxide reductase (thioredoxin) (THIORDXi), EC 1.11.1.7
   Hydrogen peroxide + Reduced thioredoxin → 2 H2O + Oxidized thioredoxin  (cytosol)
   Genes: ECMP0210173_RS22525

3. Hydrogen-Peroxide:Hydrogen-Peroxide Oxidoreductase Ec:1.11.1.6 (r0010)
   2 Hydrogen peroxide → 2 H2O + O2  (cytosol)
   Genes: (ECMP0210173_RS23405 or ECMP0210173_RS10655) or (ECMP0210173_RS23405 or ECMP0210173_RS10655)

Genes: ECMP0210173_RS23185, WP_000007283.1, ECMP0210173_RS10005, ECMP0210173_RS09955, ECMP0210173_RS22525, ECMP0210173_RS23405, ECMP0210173_RS10655